1006543.3 (emmamglass/PATHGENN): One carbon pool by folate
Organism: Staphylococcus aureus subsp. aureus T0131
13 reactions and 11 genes.
The model file names no subsystems; reactions are grouped by the subsystem or pathway that their identifiers have in BiGG, VMH, KEGG or MetaCyc, so a group may be only a fragment of its pathway.
The model names genes by KEGG entries, such as suk:SAA6008_01506. These are probably homologs, not this organism's own genes.

- 5-Formyltetrahydrofolate + H+ => 5-10-Methenyltetrahydrofolate + H2O in the cytosol. RXN-6321 (EC 2.1.2.10), encoded by suk:SAA6008_01506.
- N-Formyl-GAR + 2 H+ + Tetrahydrofolate <=> H2O + 5-10-Methenyltetrahydrofolate + GAR in the cytosol. N2-Formyl-N1-(5-phospho-D-ribosyl)glycinamide formyltransferase (EC 2.1.2.2), encoded by sac:SACOL1081.
- H+ + 10-Formyltetrahydrofolate <=> H2O + 5-10-Methenyltetrahydrofolate in the cytosol. Methenyltetrahydrofolate Cyclohydrolase (EC 3.5.4.9), encoded by sam:MW0946.
- NADPH + 5-10-Methenyltetrahydrofolate <=> NADP + 5-10-Methylenetetrahydrofolate in the cytosol. Methylenetetrahydrofolate Dehydrogenase (Nadp+) (EC 1.5.1.5), encoded by sam:MW0946.
- ATP + 5-Formyltetrahydrofolate => ADP + Phosphate + 5-10-Methenyltetrahydrofolate in the cytosol. 5-Formyltetrahydrofolate Cyclo-Ligase (EC 6.3.3.2), encoded by rum:CK1_06990 or sac:SACOL1607 or lpil:LIP_0154.
- Formate + Tetrahydrofolate + ATP <=> 10-Formyltetrahydrofolate + ADP + Phosphate in the cytosol. Formate--Tetrahydrofolate Ligase (EC 6.3.4.3), encoded by saa:SAUSA300_1678.
- L-Methionyl-tRNA + 10-Formyltetrahydrofolate <=> N-Formylmethionyl-tRNA + H+ + Tetrahydrofolate in the cytosol. 10-Formyltetrahydrofolate:L-methionyl-tRNA N-formyltransferase (EC 2.1.2.9), encoded by eat:EAT1b_2867 or esi:Exig_1926 or sac:SACOL1228.
- Folate + 2 NADPH + 2 H+ <=> 2 NADP + Tetrahydrofolate in the cytosol. 5,6,7,8-Tetrahydrofolate:Nadp+ Oxidoreductase (EC 1.5.1.3), encoded by sau:SA1259.
- NADP + Tetrahydrofolate <=> NADPH + H+ + Dihydrofolate in the cytosol. 5,6,7,8-tetrahydrofolate:NADP+ oxidoreductase (EC 1.5.1.3), encoded by sau:SA1259.
- Dihydrofolate + NAD <=> NADH + H+ + Folate in the cytosol. Dihydrofolate:NAD+ oxidoreductase (EC 1.5.1.3), encoded by sau:SA1259.
- 2 NAD + Tetrahydrofolate <=> 2 NADH + 2 H+ + Folate in the cytosol. 5,6,7,8-Tetrahydrofolate:NAD+ oxidoreductase (EC 1.5.1.3), encoded by sau:SA1259.
- NADP + Dihydrofolate <=> NADPH + H+ + Folate in the cytosol. Dihydrofolate:NADP+ oxidoreductase (EC 1.5.1.3), encoded by sau:SA1259.
- NADH + H+ + Dihydrofolate <=> NAD + Tetrahydrofolate in the cytosol. 5,6,7,8-Tetrahydrofolate:NAD+ oxidoreductase (EC 1.5.1.3), encoded by sau:SA1259.

Genes: saa:SAUSA300_1678, sau:SA1259, suk:SAA6008_01506, sac:SACOL1081, rum:CK1_06990, sac:SACOL1607, lpil:LIP_0154, eat:EAT1b_2867, esi:Exig_1926, sac:SACOL1228, sam:MW0946